THRBIOSYN-GS in an organism or community that the file does not name
Subsystem of C_scindens_ATCC35704 (cumbof/muODE), a genome-scale metabolic model of an organism or community that the file does not name. It holds 7 reactions and 6 genes.

- ATP + L-Aspartate ⇌ ADP + 4-Phospho-L-aspartate in the cytosol. ATP:L-aspartate 4-phosphotransferase (EC 2.7.2.4), encoded by CP036170_1_25 or CP036170_1_2998.
- Phosphate + NADP + L-Aspartate4-semialdehyde ⇌ H+ + NADPH + 4-Phospho-L-aspartate in the cytosol. L-Aspartate-4-semialdehyde:NADP+ oxidoreductase (phosphorylating) (EC 1.2.1.11), encoded by CP036170_1_3163.
- H+ + NADH + L-Aspartate4-semialdehyde → NAD + L-Homoserine in the cytosol. L-Homoserine:NAD+ oxidoreductase (EC 1.1.1.3), encoded by CP036170_1_27 or CP036170_1_3338.
- ATP + L-Homoserine → H+ + ADP + O-Phospho-L-homoserine in the cytosol. ATP:L-homoserine O-phosphotransferase (EC 2.7.1.39), no gene assigned.
- H2O + O-Phospho-L-homoserine ⇌ Phosphate + L-Threonine in the cytosol. O-phospho-L-homoserine phosphate-lyase (adding water;L-threonine-forming) (EC 4.2.3.1), encoded by CP036170_1_149.
- H+ + NADPH + L-Aspartate4-semialdehyde → NADP + L-Homoserine in the cytosol. L-Homoserine:NADP+ oxidoreductase (EC 1.1.1.3), encoded by CP036170_1_27 or CP036170_1_3338.
- H2O + 4-(Phosphonooxy)-threonine ⇌ Phosphate + 4-Hydroxy-L-threonine in the cytosol. O-Phospho-4-hydroxy-L-threonine phospho-lyase (adding water) (EC 4.2.3.1), encoded by CP036170_1_149.

Genes: CP036170_1_25, CP036170_1_2998, CP036170_1_149, CP036170_1_27, CP036170_1_3338, CP036170_1_3163